Inositol phosphate metabolism in Enterococcus faecalis 2630V05
Subsystem of AGORA2 Enterococcus faecalis 2630V05, a genome-scale metabolic model of Enterococcus faecalis 2630V05, version 2.01. It holds 9 reactions and 6 genes.

1. Myo-Inositol 1-Phosphatase, EC 3.1.3.25
   H2O + 1D-myo-inositol 1-phosphate(2-) -> myo-inositol + phosphate  (cytosol)
   Genes: Q9M_RS09600
   Rhea 27673; KEGG R01185; MetaNetX MNXR101570

2. inositol 2 dehydrogenase, EC 1.1.1.18
   myo-inositol + NAD+ -> 2-Inosose + H+ + NADH  (cytosol)
   Genes: Q9M_RS09055
   MetaNetX MNXR3109

3. 2-Inosose dehydratase, EC 4.2.1.44
   2-Inosose -> D-2,3-Diketo 4-deoxy-epi-inositol + H2O  (cytosol)
   Genes: Q9M_RS09050
   MetaNetX MNXR73960

4. D-2,3-Diketo 4-deoxy-epi-inositol dehydratase, EC 3.7.1
   D-2,3-Diketo 4-deoxy-epi-inositol + H2O -> 2-deoxy-5-keto-D-gluconic acid + H+  (cytosol)
   Genes: Q9M_RS09075
   MetaNetX MNXR87216

5. 5-deoxy-glucuronate isomerase (EC 5.3.1.-), EC 5.3.1.30
   5-Deoxy glucuronic acid <-> 2-deoxy-5-keto-D-gluconic acid  (cytosol)
   Genes: Q9M_RS09070
   MetaNetX MNXR18179

6. 2-Deoxy-5-Keto-D-gluconate kinase, EC 2.7.1.92
   ATP + 2-deoxy-5-keto-D-gluconic acid -> ADP + 6-phosphonato-5-dehydro-2-deoxy-D-gluconate(3-) + H+  (cytosol)
   Genes: Q9M_RS09080 and Q9M_RS09070
   MetaNetX MNXR8291

7. D-2,3-Dikety 4-deoxy-epi-inisitol dehydratase, EC 3.7.1.22
   D-2,3-Diketo 4-deoxy-epi-inositol + H2O -> 5-Deoxy glucuronic acid + H+  (cytosol)
   Genes: Q9M_RS09075
   MetaNetX MNXR75503

8. Myo-Inositol 3-Phosphatase, EC 3.1.3.25
   H2O + 1D-myo-inositol 3-phosphate(2-) -> myo-inositol + phosphate  (cytosol)
   Genes: Q9M_RS09600
   Rhea 30742; KEGG R01187; MetaNetX MNXR101574

9. Myo-Inositol 4-Phosphatase, EC 3.1.3.25
   H2O + 1D-myo-inositol 4-phosphate(2-) -> myo-inositol + phosphate  (cytosol)
   Genes: Q9M_RS09600
   Rhea 30738; KEGG R01186; MetaNetX MNXR101579